One subsystem of AGORA2 Acinetobacter baumannii AB 2008 15 52, a genome-scale metabolic model of Acinetobacter baumannii AB 2008 15 52, version 2.01: 131 reactions and 28 genes.

1. 10-methyl-trans-undec-2-enoyl-ACPNAD+ oxidoreductase (A-specific), EC 1.3.1.9
   10-methyl-trans-undec-2-enoyl-ACP + H+ + NADH -> 10-methyl-undecanoyl-ACP + NAD+  (cytosol)
   Genes: B753_RS0111500
   MetaNetX MNXR27722

2. 10-methyl-undecanoyl-ACPmalonyl-[acyl-carrier-protein] C-acyltransferase (decarboxylating), EC 2.3.1.41
   10-methyl-undecanoyl-ACP + H+ + Malonyl-[acyl-carrier protein] -> 12-methyl-3-oxo-tridecanoyl-ACP + acyl carrier protein + CO2  (cytosol)
   Genes: B753_RS0110560 and unknown gene
   MetaNetX MNXR47572

3. 12-methyl-3-oxo-tridecanoyl-ACPNADP+ oxidoreductase, EC 1.1.1.100
   12-methyl-3-oxo-tridecanoyl-ACP + H+ + NADPH <-> 12-methyl-3-hydroxy-tridecanoyl-ACP + NADP+  (cytosol)
   Genes: B753_RS0104785 or B753_RS0104855 or B753_RS0116505 or B753_RS0109365 or B753_RS0108855 or B753_RS0103970
   MetaNetX MNXR27700

4. Fatty-acyl-ACP synthase (n-C14:0ACP), reversed
   acyl carrier protein + CO2 + H2O + Myristoyl-ACP (n-C14:0ACP) + 2 NADP+ -> Dodecanoyl-ACP (n-C12:0ACP) + 3 H+ + Malonyl-[acyl-carrier protein] + 2 NADPH  (cytosol)
   MetaNetX MNXR55397

5. 3-oxoacyl-[acyl-carrier-protein] synthase (n-C14:0), EC 2.3.1.41
   Dodecanoyl-ACP (n-C12:0ACP) + H+ + Malonyl-[acyl-carrier protein] -> 3-Oxotetradecanoyl-[acyl-carrier protein] + acyl carrier protein + CO2  (cytosol)
   Genes: (unknown gene and B753_RS0110560) or B753_RS0108650
   MetaNetX MNXR81382

6. 3-oxoacyl-[acyl-carrier-protein] reductase (n-C14:0), EC 1.1.1.100
   3-Oxotetradecanoyl-[acyl-carrier protein] + H+ + NADPH <-> (R)-3-Hydroxytetradecanoyl-[acyl-carrier protein] + NADP+  (cytosol)
   Genes: B753_RS0104855 or B753_RS0116505 or B753_RS0104785 or B753_RS0103970 or B753_RS0108855 or B753_RS0109365
   MetaNetX MNXR68185

7. 3-hydroxyacyl-[acyl-carrier-protein] dehydratase (n-C14:0), EC 4.2.1.59
   (R)-3-Hydroxytetradecanoyl-[acyl-carrier protein] -> H2O + trans-Tetradec-2-enoyl-[acyl-carrier protein]  (cytosol)
   MetaNetX MNXR68170

8. enoyl-[acyl-carrier-protein] reductase (NADH) (n-C14:0), EC 1.3.1.9
   H+ + NADH + trans-Tetradec-2-enoyl-[acyl-carrier protein] -> Myristoyl-ACP (n-C14:0ACP) + NAD+  (cytosol)
   Genes: B753_RS0111500
   MetaNetX MNXR68773

9. 3-oxoacyl-[acyl-carrier-protein] synthase (n-C16:0), EC 2.3.1.41
   H+ + Malonyl-[acyl-carrier protein] + Myristoyl-ACP (n-C14:0ACP) -> 3-Oxohexadecanoyl-[acyl-carrier protein] + acyl carrier protein + CO2  (cytosol)
   Genes: (B753_RS0110560 and unknown gene) or B753_RS0108650
   MetaNetX MNXR81383

10. 3-oxoacyl-[acyl-carrier-protein] reductase (n-C16:0), EC 1.1.1.100
   3-Oxohexadecanoyl-[acyl-carrier protein] + H+ + NADPH <-> R-3-hydroxypalmitoyl-[acyl-carrier protein] + NADP+  (cytosol)
   Genes: B753_RS0109365 or B753_RS0108855 or B753_RS0103970 or B753_RS0104785 or B753_RS0116505 or B753_RS0104855
   MetaNetX MNXR68186

11. 3-oxoacyl-[acyl-carrier-protein] synthase (n-C10:0), EC 2.3.1.41
   H+ + Malonyl-[acyl-carrier protein] + Octanoyl-ACP (n-C8:0ACP) -> 3-Oxodecanoyl-[acyl-carrier protein] + acyl carrier protein + CO2  (cytosol)
   Genes: (B753_RS0110560 and unknown gene) or B753_RS0108650
   MetaNetX MNXR81380

12. 3-oxoacyl-[acyl-carrier-protein] reductase (n-C10:0), EC 1.1.1.100
   3-Oxodecanoyl-[acyl-carrier protein] + H+ + NADPH <-> (R)-3-Hydroxydecanoyl-[acyl-carrier protein] + NADP+  (cytosol)
   Genes: B753_RS0116505 or B753_RS0104855 or B753_RS0104785 or B753_RS0103970 or B753_RS0108855 or B753_RS0109365
   MetaNetX MNXR68183

13. 3-hydroxyacyl-[acyl-carrier-protein] dehydratase (n-C10:0), EC 4.2.1.59
   (R)-3-Hydroxydecanoyl-[acyl-carrier protein] -> H2O + trans-Dec-2-enoyl-[acyl-carrier protein]  (cytosol)
   MetaNetX MNXR68167

14. enoyl-[acyl-carrier-protein] reductase (NADH) (n-C10:0), EC 1.3.1.9
   H+ + NADH + trans-Dec-2-enoyl-[acyl-carrier protein] -> Decanoyl-ACP (n-C10:0ACP) + NAD+  (cytosol)
   Genes: B753_RS0111500
   MetaNetX MNXR68768

15. 3-oxoacyl-[acyl-carrier-protein] synthase (n-C12:0), EC 2.3.1.41
   Decanoyl-ACP (n-C10:0ACP) + H+ + Malonyl-[acyl-carrier protein] -> 3-Oxododecanoyl-[acyl-carrier protein] + acyl carrier protein + CO2  (cytosol)
   Genes: (unknown gene and B753_RS0110560) or B753_RS0108650
   MetaNetX MNXR81381

16. 3-oxoacyl-[acyl-carrier-protein] reductase (n-C12:0), EC 1.1.1.100
   3-Oxododecanoyl-[acyl-carrier protein] + H+ + NADPH <-> (R)-3-Hydroxydodecanoyl-[acyl-carrier protein] + NADP+  (cytosol)
   Genes: B753_RS0104785 or B753_RS0104855 or B753_RS0116505 or B753_RS0109365 or B753_RS0108855 or B753_RS0103970
   MetaNetX MNXR68184

17. 3-hydroxyacyl-[acyl-carrier-protein] dehydratase (n-C12:0), EC 4.2.1.59
   (R)-3-Hydroxydodecanoyl-[acyl-carrier protein] -> H2O + trans-Dodec-2-enoyl-[acyl-carrier protein]  (cytosol)
   MetaNetX MNXR68168

18. enoyl-[acyl-carrier-protein] reductase (NADH) (n-C12:0), EC 1.3.1.9
   H+ + NADH + trans-Dodec-2-enoyl-[acyl-carrier protein] -> Dodecanoyl-ACP (n-C12:0ACP) + NAD+  (cytosol)
   Genes: B753_RS0111500
   MetaNetX MNXR68770

19. 10-methyl-dodecanoyl-ACPmalonyl-[acyl-carrier-protein] C-acyltransferase (decarboxylating), EC 2.3.1.41
   10-methyl-dodecanoyl-ACP + H+ + Malonyl-[acyl-carrier protein] -> 12-methyl-3-oxo-tetra-decanoyl-ACP + acyl carrier protein + CO2  (cytosol)
   Genes: B753_RS0110560 and unknown gene
   MetaNetX MNXR47558

20. 12-methyl-3-oxo-tetra-decanoyl-ACPNADP+ oxidoreductase, EC 1.1.1.100
   12-methyl-3-oxo-tetra-decanoyl-ACP + H+ + NADPH <-> 12-methyl-3-hydroxy-tetra-decanoyl-ACP + NADP+  (cytosol)
   Genes: B753_RS0103970 or B753_RS0109365 or B753_RS0108855 or B753_RS0104855 or B753_RS0116505 or B753_RS0104785
   MetaNetX MNXR27650

21. 12-methyl-3-hydroxy-tetra-decanoyl-ACP hydro-lyase, EC 4.2.1.59
   12-methyl-3-hydroxy-tetra-decanoyl-ACP -> 12-methyl-trans-tetra-dec-2-enoyl-ACP + H2O  (cytosol)
   MetaNetX MNXR27651

22. 12-methyl-trans-tetra-dec-2-enoyl-ACPNAD+ oxidoreductase (A-specific), EC 1.3.1.9
   12-methyl-trans-tetra-dec-2-enoyl-ACP + H+ + NADH -> 12-methyl-tetra-decanoyl-ACP + NAD+  (cytosol)
   Genes: B753_RS0111500
   MetaNetX MNXR27711

23. 12-methyl-tetra-decanoyl-ACPmalonyl-[acyl-carrier-protein] C-acyltransferase (decarboxylating), EC 2.3.1.41
   12-methyl-tetra-decanoyl-ACP + H+ + Malonyl-[acyl-carrier protein] -> 14-methyl-3-oxo-hexa-decanoyl-ACP + acyl carrier protein + CO2  (cytosol)
   Genes: unknown gene and B753_RS0110560
   MetaNetX MNXR47559

24. 14-methyl-3-oxo-hexa-decanoyl-ACPNADP+ oxidoreductase, EC 1.1.1.100
   14-methyl-3-oxo-hexa-decanoyl-ACP + H+ + NADPH <-> 14-methyl-3-hydroxy-hexa-decanoyl-ACP + NADP+  (cytosol)
   Genes: B753_RS0109365 or B753_RS0108855 or B753_RS0103970 or B753_RS0104785 or B753_RS0116505 or B753_RS0104855
   MetaNetX MNXR27654

25. 14-methyl-3-hydroxy-hexa-decanoyl-ACP hydro-lyase, EC 4.2.1.59
   14-methyl-3-hydroxy-hexa-decanoyl-ACP -> 14-methyl-trans-hexa-dec-2-enoyl-ACP + H2O  (cytosol)
   MetaNetX MNXR27655

26. 14-methyl-trans-hexa-dec-2-enoyl-ACPNAD+ oxidoreductase (A-specific), EC 1.3.1.9
   14-methyl-trans-hexa-dec-2-enoyl-ACP + H+ + NADH -> 14-methyl-hexa-decanoyl-ACP + NAD+  (cytosol)
   Genes: B753_RS0111500
   MetaNetX MNXR27712

27. 11-methyl-dodecanoyl-ACPmalonyl-[acyl-carrier-protein] C-acyltransferase (decarboxylating), EC 2.3.1.41
   11-methyl-dodecanoyl-ACP + H+ + Malonyl-[acyl-carrier protein] -> 13-methyl-3-oxo-tetra-decanoyl-ACP + acyl carrier protein + CO2  (cytosol)
   Genes: B753_RS0110560 and unknown gene
   MetaNetX MNXR47565

28. 13-methyl-3-oxo-tetra-decanoyl-ACPNADP+ oxidoreductase, EC 1.1.1.100
   13-methyl-3-oxo-tetra-decanoyl-ACP + H+ + NADPH <-> 13-methyl-3-hydroxy-tetra-decanoyl-ACP + NADP+  (cytosol)
   Genes: B753_RS0104785 or B753_RS0116505 or B753_RS0104855 or B753_RS0108855 or B753_RS0109365 or B753_RS0103970
   MetaNetX MNXR27675

29. 13-methyl-3-hydroxy-tetra-decanoyl-ACP hydro-lyase, EC 4.2.1.59
   13-methyl-3-hydroxy-tetra-decanoyl-ACP -> 13-methyl-trans-tetra-dec-2-enoyl-ACP + H2O  (cytosol)
   MetaNetX MNXR27676

30. 13-methyl-trans-tetra-dec-2-enoyl-ACPNAD+ oxidoreductase (A-specific), EC 1.3.1.9
   13-methyl-trans-tetra-dec-2-enoyl-ACP + H+ + NADH -> 13-methyl-tetra-decanoyl-ACP + NAD+  (cytosol)
   Genes: B753_RS0111500
   MetaNetX MNXR27717

31. 13-methyl-tetra-decanoyl-ACPmalonyl-[acyl-carrier-protein] C-acyltransferase (decarboxylating), EC 2.3.1.41
   13-methyl-tetra-decanoyl-ACP + H+ + Malonyl-[acyl-carrier protein] -> 15-methyl-3-oxo-hexa-decanoyl-ACP + acyl carrier protein + CO2  (cytosol)
   Genes: unknown gene and B753_RS0110560
   MetaNetX MNXR47566

32. 15-methyl-3-oxo-hexa-decanoyl-ACPNADP+ oxidoreductase, EC 1.1.1.100
   15-methyl-3-oxo-hexa-decanoyl-ACP + H+ + NADPH <-> 15-methyl-3-hydroxy-hexa-decanoyl-ACP + NADP+  (cytosol)
   Genes: B753_RS0104785 or B753_RS0104855 or B753_RS0116505 or B753_RS0109365 or B753_RS0108855 or B753_RS0103970
   MetaNetX MNXR27679

33. 15-methyl-3-hydroxy-hexa-decanoyl-ACP hydro-lyase, EC 4.2.1.59
   15-methyl-3-hydroxy-hexa-decanoyl-ACP -> 15-methyl-trans-hexa-dec-2-enoyl-ACP + H2O  (cytosol)
   MetaNetX MNXR27680

34. 15-methyl-trans-hexa-dec-2-enoyl-ACPNAD+ oxidoreductase (A-specific), EC 1.3.1.9
   15-methyl-trans-hexa-dec-2-enoyl-ACP + H+ + NADH -> 15-methyl-hexa-decanoyl-ACP + NAD+  (cytosol)
   Genes: B753_RS0111500
   MetaNetX MNXR27718

35. 12-methyl-tridecanoyl-ACPmalonyl-[acyl-carrier-protein] C-acyltransferase (decarboxylating), EC 2.3.1.41
   12-methyl-tridecanoyl-ACP + H+ + Malonyl-[acyl-carrier protein] -> 14-methyl-3-oxo-pentadecanoyl-ACP + acyl carrier protein + CO2  (cytosol)
   Genes: B753_RS0110560 and unknown gene
   MetaNetX MNXR47573

36. 14-methyl-3-oxo-pentadecanoyl-ACPNADP+ oxidoreductase, EC 1.1.1.100
   14-methyl-3-oxo-pentadecanoyl-ACP + H+ + NADPH <-> 14-methyl-3-hydroxy-pentadecanoyl-ACP + NADP+  (cytosol)
   Genes: B753_RS0104785 or B753_RS0116505 or B753_RS0104855 or B753_RS0109365 or B753_RS0108855 or B753_RS0103970
   MetaNetX MNXR27704

37. 3-oxoacyl-[acyl-carrier-protein] synthase (n-C18:0), EC 2.3.1.41
   H+ + Malonyl-[acyl-carrier protein] + Palmitoyl-ACP (n-C16:0ACP) -> 3-Oxooctadecanoyl-[acyl-carrier protein] + acyl carrier protein + CO2  (cytosol)
   Genes: unknown gene and B753_RS0110560
   MetaNetX MNXR79893

38. 3-oxoacyl-[acyl-carrier-protein] reductase (n-C18:0), EC 1.1.1.100
   3-Oxooctadecanoyl-[acyl-carrier protein] + H+ + NADPH <-> (R)-3-Hydroxyoctadecanoyl-[acyl-carrier protein] + NADP+  (cytosol)
   Genes: B753_RS0103970 or B753_RS0109365 or B753_RS0108855 or B753_RS0116505 or B753_RS0104855 or B753_RS0104785
   MetaNetX MNXR27735

39. 3-hydroxyacyl-[acyl-carrier-protein] dehydratase (n-C18:0), EC 4.2.1.59
   (R)-3-Hydroxyoctadecanoyl-[acyl-carrier protein] -> H2O + trans-octadec-2-enoyl-[acyl-carrier protein]  (cytosol)
   MetaNetX MNXR27736

40. enoyl-[acyl-carrier-protein] reductase (NADH) (n-C18:0), EC 1.3.1.9
   H+ + NADH + trans-octadec-2-enoyl-[acyl-carrier protein] -> NAD+ + Octadecanoyl-ACP (n-C18:0ACP)  (cytosol)
   Genes: B753_RS0111500
   MetaNetX MNXR27738

41. 2-methylpropionyl-ACPmalonyl-[acyl-carrier-protein] C-acyltransferase (decarboxylating), EC 2.3.1.41
   2-methylpropionyl-ACP,isobutyryl-ACP + H+ + Malonyl-[acyl-carrier protein] -> 4-methyl-3-oxo-pentanoyl-ACP + acyl carrier protein + CO2  (cytosol)
   Genes: unknown gene and B753_RS0110560
   MetaNetX MNXR47568

42. 4-methyl-3-oxo-pentanoyl-ACPNADP+ oxidoreductase, EC 1.1.1.100
   4-methyl-3-oxo-pentanoyl-ACP + H+ + NADPH <-> 4-methyl-3-hydroxy-pentanoyl-ACP + NADP+  (cytosol)
   Genes: B753_RS0116505 or B753_RS0104855 or B753_RS0104785 or B753_RS0103970 or B753_RS0108855 or B753_RS0109365
   MetaNetX MNXR27684

43. 3-methylbutanoyl-ACPmalonyl-[acyl-carrier-protein] C-acyltransferase (decarboxylating), EC 2.3.1.41
   3-methylbutanoyl-ACP,isovaleryl-ACP + H+ + Malonyl-[acyl-carrier protein] -> 5-methyl-3-oxo-hexanoyl-ACP + acyl carrier protein + CO2  (cytosol)
   Genes: B753_RS0110560 and unknown gene
   MetaNetX MNXR47561

44. 5-methyl-3-oxo-hexanoyl-ACPNADP+ oxidoreductase, EC 1.1.1.100
   5-methyl-3-oxo-hexanoyl-ACP + H+ + NADPH <-> 5-methyl-3-hydroxy-hexanoyl-ACP + NADP+  (cytosol)
   Genes: B753_RS0116505 or B753_RS0104855 or B753_RS0104785 or B753_RS0103970 or B753_RS0109365 or B753_RS0108855
   MetaNetX MNXR27659

45. 5-methyl-3-hydroxy-hexanoyl-ACP hydro-lyase, EC 4.2.1.59
   5-methyl-3-hydroxy-hexanoyl-ACP -> 5-methyl-trans-hex-2-enoyl-ACP + H2O  (cytosol)
   MetaNetX MNXR27660

46. 5-methyl-trans-hex-2-enoyl-ACPNAD+ oxidoreductase (A-specific), EC 1.3.1.9
   5-methyl-trans-hex-2-enoyl-ACP + H+ + NADH -> 5-methyl-hexanoyl-ACP + NAD+  (cytosol)
   Genes: B753_RS0111500
   MetaNetX MNXR27713

47. 5-methyl-hexanoyl-ACPmalonyl-[acyl-carrier-protein] C-acyltransferase (decarboxylating), EC 2.3.1.41
   5-methyl-hexanoyl-ACP + H+ + Malonyl-[acyl-carrier protein] -> 7-methyl-3-oxo-octanoyl-ACP + acyl carrier protein + CO2  (cytosol)
   Genes: B753_RS0110560 and unknown gene
   MetaNetX MNXR47562

48. 7-methyl-3-oxo-octanoyl-ACPNADP+ oxidoreductase, EC 1.1.1.100
   7-methyl-3-oxo-octanoyl-ACP + H+ + NADPH <-> 7-methyl-3-hydroxy-octanoyl-ACP + NADP+  (cytosol)
   Genes: B753_RS0108855 or B753_RS0109365 or B753_RS0103970 or B753_RS0104785 or B753_RS0104855 or B753_RS0116505
   MetaNetX MNXR27663

49. 7-methyl-3-hydroxy-octanoyl-ACP hydro-lyase, EC 4.2.1.59
   7-methyl-3-hydroxy-octanoyl-ACP -> 7-methyl-trans-oct-2-enoyl-ACP + H2O  (cytosol)
   MetaNetX MNXR27664

50. 7-methyl-trans-oct-2-enoyl-ACPNAD+ oxidoreductase (A-specific), EC 1.3.1.9
   7-methyl-trans-oct-2-enoyl-ACP + H+ + NADH -> 7-methyl-octanoyl-ACP + NAD+  (cytosol)
   Genes: B753_RS0111500
   MetaNetX MNXR27714

51. 7-methyl-octanoyl-ACPmalonyl-[acyl-carrier-protein] C-acyltransferase (decarboxylating), EC 2.3.1.41
   7-methyl-octanoyl-ACP + H+ + Malonyl-[acyl-carrier protein] -> 9-methyl-3-oxo-decanoyl-ACP + acyl carrier protein + CO2  (cytosol)
   Genes: B753_RS0110560 and unknown gene
   MetaNetX MNXR47563

52. 9-methyl-3-oxo-decanoyl-ACPNADP+ oxidoreductase, EC 1.1.1.100
   9-methyl-3-oxo-decanoyl-ACP + H+ + NADPH <-> 9-methyl-3-hydroxy-decanoyl-ACP + NADP+  (cytosol)
   Genes: B753_RS0104855 or B753_RS0116505 or B753_RS0104785 or B753_RS0103970 or B753_RS0109365 or B753_RS0108855
   MetaNetX MNXR27667

53. 9-methyl-3-hydroxy-decanoyl-ACP hydro-lyase, EC 4.2.1.59
   9-methyl-3-hydroxy-decanoyl-ACP -> 9-methyl-trans-dec-2-enoyl-ACP + H2O  (cytosol)
   MetaNetX MNXR27668

54. 9-methyl-trans-dec-2-enoyl-ACPNAD+ oxidoreductase (A-specific), EC 1.3.1.9
   9-methyl-trans-dec-2-enoyl-ACP + H+ + NADH -> 9-methyl-decanoyl-ACP + NAD+  (cytosol)
   Genes: B753_RS0111500
   MetaNetX MNXR27715

55. 9-methyl-decanoyl-ACPmalonyl-[acyl-carrier-protein] C-acyltransferase (decarboxylating), EC 2.3.1.41
   9-methyl-decanoyl-ACP + H+ + Malonyl-[acyl-carrier protein] -> 11-methyl-3-oxo-dodecanoyl-ACP + acyl carrier protein + CO2  (cytosol)
   Genes: unknown gene and B753_RS0110560
   MetaNetX MNXR47564

56. 11-methyl-3-oxo-dodecanoyl-ACPNADP+ oxidoreductase, EC 1.1.1.100
   11-methyl-3-oxo-dodecanoyl-ACP + H+ + NADPH <-> 11-methyl-3-hydroxy-dodecanoyl-ACP + NADP+  (cytosol)
   Genes: B753_RS0103970 or B753_RS0108855 or B753_RS0109365 or B753_RS0116505 or B753_RS0104855 or B753_RS0104785
   MetaNetX MNXR27671

57. 11-methyl-3-hydroxy-dodecanoyl-ACP hydro-lyase, EC 4.2.1.59
   11-methyl-3-hydroxy-dodecanoyl-ACP -> 11-methyl-trans-dodec-2-enoyl-ACP + H2O  (cytosol)
   MetaNetX MNXR27672

58. 11-methyl-trans-dodec-2-enoyl-ACPNAD+ oxidoreductase (A-specific), EC 1.3.1.9
   11-methyl-trans-dodec-2-enoyl-ACP + H+ + NADH -> 11-methyl-dodecanoyl-ACP + NAD+  (cytosol)
   Genes: B753_RS0111500
   MetaNetX MNXR27716

59. 4-methyl-3-oxo-hexanoyl-ACPmalonyl-[acyl-carrier-protein] C-acyltransferase (decarboxylating), EC 2.3.1.41
   2-methylbutanoyl-ACP,2-methylbutyryl-ACP + H+ + Malonyl-[acyl-carrier protein] -> 4-methyl-3-oxo-hexanoyl-ACP + acyl carrier protein + CO2  (cytosol)
   Genes: B753_RS0110560 and unknown gene
   MetaNetX MNXR47554

60. 4-methyl-3-oxo-hexanoyl-ACPNADP+ oxidoreductase, EC 1.1.1.100
   4-methyl-3-oxo-hexanoyl-ACP + H+ + NADPH <-> 4-methyl-3-hydroxy-hexanoyl-ACP + NADP+  (cytosol)
   Genes: B753_RS0104855 or B753_RS0116505 or B753_RS0104785 or B753_RS0103970 or B753_RS0108855 or B753_RS0109365
   MetaNetX MNXR27634

61. 4-methyl-3-hydroxy-hexanoyl-ACP hydro-lyase, EC 4.2.1.59
   4-methyl-3-hydroxy-hexanoyl-ACP -> 4-methyl-trans-hex-2-enoyl-ACP + H2O  (cytosol)
   MetaNetX MNXR27635

62. 4-methyl-trans-hex-2-enoyl-ACPNAD+ oxidoreductase (A-specific), EC 1.3.1.9
   4-methyl-trans-hex-2-enoyl-ACP + H+ + NADH -> 4-methyl-hexanoyl-ACP + NAD+  (cytosol)
   Genes: B753_RS0111500
   MetaNetX MNXR27707

63. 4-methyl-hexanoyl-ACPmalonyl-[acyl-carrier-protein] C-acyltransferase (decarboxylating), EC 2.3.1.41
   4-methyl-hexanoyl-ACP + H+ + Malonyl-[acyl-carrier protein] -> 6-methyl-3-oxo-octanoyl-ACP + acyl carrier protein + CO2  (cytosol)
   Genes: B753_RS0110560 and unknown gene
   MetaNetX MNXR47555

64. 6-methyl-3-oxo-octanoyl-ACPNADP+ oxidoreductase, EC 1.1.1.100
   6-methyl-3-oxo-octanoyl-ACP + H+ + NADPH <-> 6-methyl-3-hydroxy-octanoyl-ACP + NADP+  (cytosol)
   Genes: B753_RS0104785 or B753_RS0104855 or B753_RS0116505 or B753_RS0108855 or B753_RS0109365 or B753_RS0103970
   MetaNetX MNXR27638

65. 6-methyl-3-hydroxy-octanoyl-ACP hydro-lyase, EC 4.2.1.59
   6-methyl-3-hydroxy-octanoyl-ACP -> 6-methyl-trans-oct-2-enoyl-ACP + H2O  (cytosol)
   MetaNetX MNXR27639

66. 6-methyl-trans-oct-2-enoyl-ACPNAD+ oxidoreductase (A-specific), EC 1.3.1.9
   6-methyl-trans-oct-2-enoyl-ACP + H+ + NADH -> 6-methyl-octanoyl-ACP + NAD+  (cytosol)
   Genes: B753_RS0111500
   MetaNetX MNXR27708

67. 6-methyl-octanoyl-ACPmalonyl-[acyl-carrier-protein] C-acyltransferase (decarboxylating), EC 2.3.1.41
   6-methyl-octanoyl-ACP + H+ + Malonyl-[acyl-carrier protein] -> 8-methyl-3-oxo-decanoyl-ACP + acyl carrier protein + CO2  (cytosol)
   Genes: unknown gene and B753_RS0110560
   MetaNetX MNXR47556

68. 8-methyl-3-oxo-decanoyl-ACPNADP+ oxidoreductase, EC 1.1.1.100
   8-methyl-3-oxo-decanoyl-ACP + H+ + NADPH <-> 8-methyl-3-hydroxy-decanoyl-ACP + NADP+  (cytosol)
   Genes: B753_RS0108855 or B753_RS0109365 or B753_RS0103970 or B753_RS0104785 or B753_RS0104855 or B753_RS0116505
   MetaNetX MNXR27642

69. 8-methyl-3-hydroxy-decanoyl-ACP hydro-lyase, EC 4.2.1.59
   8-methyl-3-hydroxy-decanoyl-ACP -> 8-methyl-trans-dec-2-enoyl-ACP + H2O  (cytosol)
   MetaNetX MNXR27643

70. 8-methyl-trans-dec-2-enoyl-ACPNAD+ oxidoreductase (A-specific), EC 1.3.1.9
   8-methyl-trans-dec-2-enoyl-ACP + H+ + NADH -> 8-methyl-decanoyl-ACP + NAD+  (cytosol)
   Genes: B753_RS0111500
   MetaNetX MNXR27709

71. 8-methyl-decanoyl-ACPmalonyl-[acyl-carrier-protein] C-acyltransferase (decarboxylating), EC 2.3.1.41
   8-methyl-decanoyl-ACP + H+ + Malonyl-[acyl-carrier protein] -> 10-methyl-3-oxo-dodecanoyl-ACP + acyl carrier protein + CO2  (cytosol)
   Genes: unknown gene and B753_RS0110560
   MetaNetX MNXR47557

72. 10-methyl-3-oxo-dodecanoyl-ACPNADP+ oxidoreductase, EC 1.1.1.100
   10-methyl-3-oxo-dodecanoyl-ACP + H+ + NADPH <-> 10-methyl-3-hydroxy-dodecanoyl-ACP + NADP+  (cytosol)
   Genes: B753_RS0103970 or B753_RS0109365 or B753_RS0108855 or B753_RS0104855 or B753_RS0116505 or B753_RS0104785
   MetaNetX MNXR27646

73. 10-methyl-3-hydroxy-dodecanoyl-ACP hydro-lyase, EC 4.2.1.59
   10-methyl-3-hydroxy-dodecanoyl-ACP -> 10-methyl-trans-dodec-2-enoyl-ACP + H2O  (cytosol)
   MetaNetX MNXR27647

74. 10-methyl-trans-dodec-2-enoyl-ACPNAD+ oxidoreductase (A-specific), EC 1.3.1.9
   10-methyl-trans-dodec-2-enoyl-ACP + H+ + NADH -> 10-methyl-dodecanoyl-ACP + NAD+  (cytosol)
   Genes: B753_RS0111500
   MetaNetX MNXR27710

75. 4-methyl-pentanoyl-ACPmalonyl-[acyl-carrier-protein] C-acyltransferase (decarboxylating), EC 2.3.1.41
   4-methyl-pentanoyl-ACP + H+ + Malonyl-[acyl-carrier protein] -> 6-methyl-3-oxo-heptanoyl-ACP + acyl carrier protein + CO2  (cytosol)
   Genes: unknown gene and B753_RS0110560
   MetaNetX MNXR47569

76. 6-methyl-3-oxo-heptanoyl-ACPNADP+ oxidoreductase, EC 1.1.1.100
   6-methyl-3-oxo-heptanoyl-ACP + H+ + NADPH <-> 6-methyl-3-hydroxy-heptanoyl-ACP + NADP+  (cytosol)
   Genes: B753_RS0104785 or B753_RS0104855 or B753_RS0116505 or B753_RS0109365 or B753_RS0108855 or B753_RS0103970
   MetaNetX MNXR27688

77. 3-oxoacyl-[acyl-carrier-protein] synthase (n-C6:0), EC 2.3.1.41
   Butyryl-ACP (n-C4:0ACP) + H+ + Malonyl-[acyl-carrier protein] -> 3-Oxohexanoyl-[acyl-carrier protein] + acyl carrier protein + CO2  (cytosol)
   Genes: (B753_RS0110560 and unknown gene) or B753_RS0108650
   MetaNetX MNXR81385

78. 3-oxoacyl-[acyl-carrier-protein] reductase (n-C6:0), EC 1.1.1.100
   3-Oxohexanoyl-[acyl-carrier protein] + H+ + NADPH <-> (R)-3-Hydroxyhexanoyl-[acyl-carrier protein] + NADP+  (cytosol)
   Genes: B753_RS0103970 or B753_RS0108855 or B753_RS0109365 or B753_RS0104855 or B753_RS0116505 or B753_RS0104785
   MetaNetX MNXR68190

79. 3-hydroxyacyl-[acyl-carrier-protein] dehydratase (n-C6:0), EC 4.2.1.59
   (R)-3-Hydroxyhexanoyl-[acyl-carrier protein] -> H2O + trans-Hex-2-enoyl-[acyl-carrier protein]  (cytosol)
   MetaNetX MNXR68177

80. enoyl-[acyl-carrier-protein] reductase (NADH) (n-C6:0), EC 1.3.1.9
   H+ + NADH + trans-Hex-2-enoyl-[acyl-carrier protein] -> Hexanoyl-ACP (n-C6:0ACP) + NAD+  (cytosol)
   Genes: B753_RS0111500
   MetaNetX MNXR68780

81. 3-oxoacyl-[acyl-carrier-protein] synthase (n-C8:0), EC 2.3.1.41
   H+ + Hexanoyl-ACP (n-C6:0ACP) + Malonyl-[acyl-carrier protein] -> 3-Oxooctanoyl-[acyl-carrier protein] + acyl carrier protein + CO2  (cytosol)
   Genes: (unknown gene and B753_RS0110560) or B753_RS0108650
   MetaNetX MNXR81386

82. 3-oxoacyl-[acyl-carrier-protein] reductase (n-C8:0), EC 1.1.1.100
   3-Oxooctanoyl-[acyl-carrier protein] + H+ + NADPH <-> (R)-3-Hydroxyoctanoyl-[acyl-carrier protein] + NADP+  (cytosol)
   Genes: B753_RS0104785 or B753_RS0116505 or B753_RS0104855 or B753_RS0109365 or B753_RS0108855 or B753_RS0103970
   MetaNetX MNXR68191

83. 3-hydroxyacyl-[acyl-carrier-protein] dehydratase (n-C8:0), EC 4.2.1.59
   (R)-3-Hydroxyoctanoyl-[acyl-carrier protein] -> H2O + trans-Oct-2-enoyl-[acyl-carrier protein]  (cytosol)
   MetaNetX MNXR68178

84. enoyl-[acyl-carrier-protein] reductase (NADH) (n-C8:0), EC 1.3.1.9
   H+ + NADH + trans-Oct-2-enoyl-[acyl-carrier protein] -> NAD+ + Octanoyl-ACP (n-C8:0ACP)  (cytosol)
   Genes: B753_RS0111500
   MetaNetX MNXR68782

85. 6-methyl-heptanoyl-ACPmalonyl-[acyl-carrier-protein] C-acyltransferase (decarboxylating), EC 2.3.1.41
   6-methyl-heptanoyl-ACP + H+ + Malonyl-[acyl-carrier protein] -> 8-methyl-3-oxo-nonanoyl-ACP + acyl carrier protein + CO2  (cytosol)
   Genes: unknown gene and B753_RS0110560
   MetaNetX MNXR47570

86. 8-methyl-3-oxo-nonanoyl-ACPNADP+ oxidoreductase, EC 1.1.1.100
   8-methyl-3-oxo-nonanoyl-ACP + H+ + NADPH <-> 8-methyl-3-hydroxy-nonanoyl-ACP + NADP+  (cytosol)
   Genes: B753_RS0108855 or B753_RS0109365 or B753_RS0103970 or B753_RS0104785 or B753_RS0116505 or B753_RS0104855
   MetaNetX MNXR27692

87. 8-methyl-nonanoyl-ACPmalonyl-[acyl-carrier-protein] C-acyltransferase (decarboxylating), EC 2.3.1.41
   8-methyl-nonanoyl-ACP + H+ + Malonyl-[acyl-carrier protein] -> 10-methyl-3-oxo-undecanoyl-ACP + acyl carrier protein + CO2  (cytosol)
   Genes: B753_RS0110560 and unknown gene
   MetaNetX MNXR47571

88. 10-methyl-3-oxo-undecanoyl-ACPNADP+ oxidoreductase, EC 1.1.1.100
   10-methyl-3-oxo-undecanoyl-ACP + H+ + NADPH <-> 10-methyl-3-hydroxy-undecanoyl-ACP + NADP+  (cytosol)
   Genes: B753_RS0103970 or B753_RS0108855 or B753_RS0109365 or B753_RS0116505 or B753_RS0104855 or B753_RS0104785
   MetaNetX MNXR27696

89. beta-ketoacyl-ACP synthase, EC 2.3.1.41
   Acetyl-ACP + H+ + Malonyl-[acyl-carrier protein] -> acyl carrier protein + Acetoacetyl-ACP + CO2  (cytosol)
   Genes: (unknown gene and B753_RS0110560) or B753_RS0108650
   MetaNetX MNXR83172

90. 3-oxoacyl-[acyl-carrier-protein] reductase (n-C4:0), EC 1.1.1.100
   Acetoacetyl-ACP + H+ + NADPH <-> (3R)-3-Hydroxyacyl-[acyl-carrier protein] + NADP+  (cytosol)
   Genes: B753_RS0103970 or B753_RS0109365 or B753_RS0108855 or B753_RS0116505 or B753_RS0104855 or B753_RS0104785
   MetaNetX MNXR74285

91. 3-hydroxyacyl-[acyl-carrier-protein] dehydratase (n-C4:0), EC 4.2.1.59
   (3R)-3-Hydroxyacyl-[acyl-carrier protein] -> But-2-enoyl-[acyl-carrier protein] + H2O  (cytosol)
   MetaNetX MNXR71008

92. enoyl-[acyl-carrier-protein] reductase (NADH) (n-C4:0), EC 1.3.1.9
   But-2-enoyl-[acyl-carrier protein] + H+ + NADH -> Butyryl-ACP (n-C4:0ACP) + NAD+  (cytosol)
   Genes: B753_RS0111500

93. 12-methyl-trans-tridec-2-enoyl-ACPNAD+ oxidoreductase (A-specific), EC 1.3.1.9
   12-methyl-trans-tridec-2-enoyl-ACP + H+ + NADH -> 12-methyl-tridecanoyl-ACP + NAD+  (cytosol)
   Genes: B753_RS0111500
   MetaNetX MNXR27723

94. 14-methyl-trans-pentadec-2-enoyl-ACPNAD+ oxidoreductase (A-specific), EC 1.3.1.9
   14-methyl-trans-pentadec-2-enoyl-ACP + H+ + NADH -> 14-methyl-pentadecanoyl-ACP + NAD+  (cytosol)
   Genes: B753_RS0111500
   MetaNetX MNXR27724

95. enoyl-[acyl-carrier-protein] reductase (NADH) (n-C16:0), EC 1.3.1.9
   H+ + NADH + trans-Hexadec-2-enoyl-[acyl-carrier protein] -> NAD+ + Palmitoyl-ACP (n-C16:0ACP)  (cytosol)
   Genes: B753_RS0111500
   MetaNetX MNXR74372

96. 4-methyl-trans-pent-2-enoyl-ACPNAD+ oxidoreductase (A-specific), EC 1.3.1.9
   4-methyl-trans-pent-2-enoyl-ACP + H+ + NADH -> 4-methyl-pentanoyl-ACP + NAD+  (cytosol)
   Genes: B753_RS0111500
   MetaNetX MNXR27719

97. 6-methyl-trans-hept-2-enoyl-ACPNAD+ oxidoreductase (A-specific), EC 1.3.1.9
   6-methyl-trans-hept-2-enoyl-ACP + H+ + NADH -> 6-methyl-heptanoyl-ACP + NAD+  (cytosol)
   Genes: B753_RS0111500
   MetaNetX MNXR27720

98. 8-methyl-trans-non-2-enoyl-ACPNAD+ oxidoreductase (A-specific), EC 1.3.1.9
   8-methyl-trans-non-2-enoyl-ACP + H+ + NADH -> 8-methyl-nonanoyl-ACP + NAD+  (cytosol)
   Genes: B753_RS0111500
   MetaNetX MNXR27721

99. 3-hydroxyacyl-CoA dehydratase (3-hydroxyisobutyryl-CoA), EC 4.2.1.17
   2-Methylprop-2-enoyl-CoA + H2O -> (S)-3-Hydroxyisobutyryl-CoA  (cytosol)
   Genes: B753_RS0105775 or B753_RS0104920 or B753_RS0101380 or B753_RS0103525 or B753_RS0115450 or B753_RS0112545
   MetaNetX MNXR32870

100. 2-Methylprop-2-enoyl-CoA (2-Methylbut-2-enoyl-CoA), EC 4.2.1.17
   2-methylcrotonoyl-CoA(4-) + H2O <-> (2S,3S)-3-hydroxy-2-methylbutanoyl-CoA(4-)  (cytosol)
   Genes: (B753_RS0112545 or B753_RS0115450 or B753_RS0103525 or B753_RS0101380 or B753_RS0104920 or B753_RS0105775) or B753_RS0115935
   MetaNetX MNXR1873

101. 3-hydroxyacyl-CoA dehydrogenase (2-Methylacetoacetyl-CoA), EC 1.1.1.35
   (2S,3S)-3-hydroxy-2-methylbutanoyl-CoA(4-) + NAD+ <-> 2-methylacetoacetyl-CoA(4-) + H+ + NADH  (cytosol)
   Genes: (B753_RS0103195 or B753_RS0115285 or B753_RS0110225 or B753_RS0112545 or B753_RS0115935) and B753_RS0115935
   MetaNetX MNXR2909

102. Fatty-Acid- Coenzyme A Ligase (Tetradecanoate), EC 6.2.1.3
   ATP + CoA + tetradecanoate (n-C14:0) -> AMP + Diphosphate + Tetradecanoyl-CoA (n-C14:0CoA)  (cytosol)
   Genes: B753_RS0106370 or B753_RS0112080 or B753_RS0107640

103. C160 Fatty Acid Activation, EC 6.2.1.3
   ATP + CoA + Hexadecanoate (n-C16:0) -> AMP + Palmitoyl-CoA (n-C16:0CoA) + Diphosphate  (cytosol)
   Genes: B753_RS0106370 or B753_RS0112080 or B753_RS0107640

104. Fatty-Acid- Coenzyme A Ligase (Hexadecenoate)
   ATP + CoA + Hexadecenoate (n-C16:1) <-> AMP + Hexadecenoyl-CoA (n-C16:1CoA) + Diphosphate  (cytosol)
   Genes: B753_RS0112080 or B753_RS0106370 or B753_RS0107640
   MetaNetX MNXR99156

105. C180 Fatty Acid Activation, EC 6.2.1.3
   ATP + CoA + octadecanoate (n-C18:0) -> AMP + Diphosphate + Stearoyl-CoA (n-C18:0CoA)  (cytosol)
   Genes: B753_RS0107640 or B753_RS0106370 or B753_RS0112080

106. C181 Fatty Acid Activation, EC 6.2.1.3
   ATP + CoA + octadecenoate (n-C18:1) -> AMP + Octadecenoyl-CoA (n-C18:1CoA) + Diphosphate  (cytosol)
   Genes: B753_RS0107640 or B753_RS0106370 or B753_RS0112080

107. fatty-acid--CoA ligase (ANTEISO15), EC 6.2.1.3
   ATP + CoA + Fatty acid (Anteiso-C15:0) <-> fa4coa,Anteiso-C15:0 CoA Anteisopentadecanoyl-CoA + AMP + Diphosphate  (cytosol)
   Genes: B753_RS0107640 or B753_RS0106370 or B753_RS0112080
   MetaNetX MNXR27602

108. fatty-acid--CoA ligase (ANTEISO17), EC 6.2.1.3
   ATP + CoA + Fatty acid (Anteiso-C17:0) <-> fa12coa,Anteiso-C17:0 CoA Anteisoheptadecanoyl-CoA + AMP + Diphosphate  (cytosol)
   Genes: B753_RS0106370 or B753_RS0112080 or B753_RS0107640
   MetaNetX MNXR27605

109. fatty-acid--CoA ligase (ISO14), EC 6.2.1.3
   ATP + CoA + Fatty acid (Iso-C14:0) <-> AMP + fa1coa,Iso-C14:0 CoA Isotetradecanoyl-CoA + Diphosphate  (cytosol)
   Genes: B753_RS0112080 or B753_RS0106370 or B753_RS0107640
   MetaNetX MNXR27601

110. fatty-acid--CoA ligase (ISO15), EC 6.2.1.3
   ATP + CoA + Fatty acid (Iso-C15:0) <-> AMP + fa3coa,Iso-C15:0 CoA Isopentadecanoyl-CoA + Diphosphate  (cytosol)
   Genes: B753_RS0112080 or B753_RS0106370 or B753_RS0107640
   MetaNetX MNXR27603

111. fatty-acid--CoA ligase (ISO16), EC 6.2.1.3
   ATP + CoA + Fatty acid (iso-C16:0) <-> AMP + fa6coa,Iso-C16:0 CoA Isohexadecanoyl-CoA + Diphosphate  (cytosol)
   Genes: B753_RS0107640 or B753_RS0112080 or B753_RS0106370
   MetaNetX MNXR27604

112. fatty-acid--CoA ligase (ISO17), EC 6.2.1.3
   ATP + CoA + Fatty acid (Iso-C17:0) <-> AMP + fa11coa, Iso-C17:0 CoA Isoheptadecanoyl-CoA + Diphosphate  (cytosol)
   Genes: B753_RS0112080 or B753_RS0106370 or B753_RS0107640
   MetaNetX MNXR27606

113. 3-hydroxyacyl-CoA dehydrogenase (acetoacetyl-CoA), EC 1.1.1.35
   Acetoacetyl-CoA + H+ + NADH <-> (S)-3-hydroxybutanoyl-CoA(4-) + NAD+  (cytosol)
   Genes: B753_RS0115935 and (B753_RS0115935 or B753_RS0112545 or B753_RS0110225 or B753_RS0115285 or B753_RS0103195)
   MetaNetX MNXR2899

114. 3-hydroxyacyl-CoA dehydratase (3-hydroxybutanoyl-CoA), EC 4.2.1.17
   (S)-3-hydroxybutanoyl-CoA(4-) <-> crotonoyl-CoA(4-) + H2O  (cytosol)
   Genes: B753_RS0103525 or B753_RS0112545 or B753_RS0115450 or B753_RS0104920 or B753_RS0105775 or B753_RS0101380
   MetaNetX MNXR1863

115. 3-hydroxyacyl-CoA dehydrogenase (3-oxohexanoyl-CoA), EC 1.1.1.35
   3-Oxohexanoyl-CoA + H+ + NADH <-> (S)-3-Hydroxyhexanoyl-CoA + NAD+  (cytosol)
   Genes: B753_RS0115935 and (B753_RS0115935 or B753_RS0112545 or B753_RS0110225 or B753_RS0115285 or B753_RS0103195)
   MetaNetX MNXR2901

116. 3-hydroxyacyl-CoA dehydrogenase (3-oxooctanoyl-CoA), EC 1.1.1.35
   3-Oxooctanoyl-CoA + H+ + NADH <-> (S)-3-Hydroxyoctanoyl-CoA + NAD+  (cytosol)
   Genes: B753_RS0115935 and (B753_RS0115935 or B753_RS0112545 or B753_RS0110225 or B753_RS0115285 or B753_RS0103195)
   MetaNetX MNXR2902

117. 3-hydroxyacyl-CoA dehydratase (3-hydroxyoctanoyl-CoA), EC 4.2.1.17
   (S)-3-Hydroxyoctanoyl-CoA <-> H2O + trans-Oct-2-enoyl-CoA  (cytosol)
   Genes: B753_RS0115450 or B753_RS0112545 or B753_RS0103525 or B753_RS0101380 or B753_RS0105775 or B753_RS0104920
   MetaNetX MNXR1867

118. acyl-CoA dehydrogenase (octanoyl-CoA), reversed, EC 1.3.8.7, 1.3.8.8
   H+ + NADH + trans-Oct-2-enoyl-CoA -> NAD+ + Octanoyl-CoA (n-C8:0CoA)  (cytosol)
   Genes: B753_RS0104040 or B753_RS0116815 or B753_RS0106585 or B753_RS0117080 or B753_RS0110715 or B753_RS0100045
   MetaNetX MNXR415

119. 3-hydroxyacyl-CoA dehydrogenase (3-oxodecanoyl-CoA), EC 1.1.1.35
   3-Oxodecanoyl-CoA + H+ + NADH <-> (S)-3-Hydroxydecanoyl-CoA + NAD+  (cytosol)
   Genes: (B753_RS0112545 or B753_RS0110225 or B753_RS0115935 or B753_RS0103195 or B753_RS0115285) and B753_RS0115935
   MetaNetX MNXR2903

120. 3-hydroxyacyl-CoA dehydratase (3-hydroxydecanoyl-CoA), EC 4.2.1.17
   (S)-3-Hydroxydecanoyl-CoA <-> trans-Dec-2-enoyl-CoA + H2O  (cytosol)
   Genes: B753_RS0112545 or B753_RS0115450 or B753_RS0103525 or B753_RS0101380 or B753_RS0104920 or B753_RS0105775
   MetaNetX MNXR1868

121. acyl-CoA dehydrogenase (decanoyl-CoA), reversed, EC 1.3.8.7, 1.3.8.8
   trans-Dec-2-enoyl-CoA + H+ + NADH -> Decanoyl-CoA (n-C10:0CoA) + NAD+  (cytosol)
   Genes: B753_RS0104040 or B753_RS0116815 or B753_RS0110715 or B753_RS0106585 or B753_RS0117080 or B753_RS0100045
   MetaNetX MNXR417

122. 3-hydroxyacyl-CoA dehydrogenase (3-oxododecanoyl-CoA), EC 1.1.1.35
   3-Oxododecanoyl-CoA + H+ + NADH <-> (S)-3-Hydroxydodecanoyl-CoA + NAD+  (cytosol)
   Genes: (B753_RS0112545 or B753_RS0110225 or B753_RS0115935 or B753_RS0103195 or B753_RS0115285) and B753_RS0115935
   MetaNetX MNXR2904

123. 3-hydroxyacyl-CoA dehydratase (3-hydroxydodecanoyl-CoA), EC 4.2.1.17
   (S)-3-Hydroxydodecanoyl-CoA <-> trans-Dodec-2-enoyl-CoA + H2O  (cytosol)
   Genes: B753_RS0104920 or B753_RS0105775 or B753_RS0101380 or B753_RS0103525 or B753_RS0112545 or B753_RS0115450
   MetaNetX MNXR1869

124. acyl-CoA dehydrogenase (dodecanoyl-CoA), reversed, EC 1.3.8.7, 1.3.8.8
   trans-Dodec-2-enoyl-CoA + H+ + NADH -> Dodecanoyl-CoA (n-C12:0CoA) + NAD+  (cytosol)
   Genes: B753_RS0104040 or B753_RS0116815 or B753_RS0106585 or B753_RS0117080 or B753_RS0110715 or B753_RS0100045
   MetaNetX MNXR419

125. 3-hydroxyacyl-CoA dehydrogenase (3-oxotetradecanoyl-CoA), EC 1.1.1.35
   3-Oxotetradecanoyl-CoA + H+ + NADH <-> (S)-3-Hydroxytetradecanoyl-CoA + NAD+  (cytosol)
   Genes: (B753_RS0115285 or B753_RS0103195 or B753_RS0115935 or B753_RS0112545 or B753_RS0110225) and B753_RS0115935
   MetaNetX MNXR2905

126. 3-hydroxyacyl-CoA dehydratase (3-hydroxytetradecanoyl-CoA), EC 4.2.1.17
   (S)-3-Hydroxytetradecanoyl-CoA <-> H2O + trans-Tetradec-2-enoyl-CoA  (cytosol)
   Genes: B753_RS0115450 or B753_RS0112545 or B753_RS0103525 or B753_RS0101380 or B753_RS0105775 or B753_RS0104920
   MetaNetX MNXR1870

127. acyl-CoA dehydrogenase (tetradecanoyl-CoA), reversed, EC 1.3.8.7, 1.3.8.8
   H+ + NADH + trans-Tetradec-2-enoyl-CoA -> NAD+ + Tetradecanoyl-CoA (n-C14:0CoA)  (cytosol)
   Genes: B753_RS0110715 or B753_RS0117080 or B753_RS0106585 or B753_RS0100045 or B753_RS0104040 or B753_RS0116815
   MetaNetX MNXR421

128. 3-hydroxyacyl-CoA dehydrogenase (3-oxohexadecanoyl-CoA), EC 1.1.1.35
   3-oxopalmitoyl-CoA(4-) + H+ + NADH <-> (S)-3-Hydroxyhexadecanoyl-CoA + NAD+  (cytosol)
   Genes: B753_RS0115935 and (B753_RS0115935 or B753_RS0110225 or B753_RS0112545 or B753_RS0115285 or B753_RS0103195)
   MetaNetX MNXR2906

129. 3-hydroxyacyl-CoA dehydratase (3-hydroxyhexadecanoyl-CoA), EC 4.2.1.17
   (S)-3-Hydroxyhexadecanoyl-CoA <-> H2O + trans-Hexadec-2-enoyl-CoA  (cytosol)
   Genes: B753_RS0103525 or B753_RS0112545 or B753_RS0115450 or B753_RS0101380 or B753_RS0105775 or B753_RS0104920
   MetaNetX MNXR1871

130. acyl-CoA dehydrogenase (hexadecanoyl-CoA), irreversible, EC 1.3.8.7, 1.3.8.8
   H+ + trans-Hexadec-2-enoyl-CoA + NADH -> NAD+ + Palmitoyl-CoA (n-C16:0CoA)  (cytosol)
   Genes: B753_RS0117080 or B753_RS0106585 or B753_RS0110715 or B753_RS0100045 or B753_RS0104040 or B753_RS0116815
   MetaNetX MNXR423

131. 3-hydroxyadipyl-CoA dehydrogenase (NADH), EC 1.1.1.35
   (3S)-3-Hydroxyadipyl-CoA + NAD+ -> H+ + NADH + 3-Oxoadipyl-CoA  (cytosol)
   Genes: (B753_RS0103195 or B753_RS0115285 or B753_RS0110225 or B753_RS0112545 or B753_RS0115935) and B753_RS0115935
   MetaNetX MNXR60328

Genes: B753_RS0116505, B753_RS0104855, B753_RS0104785, B753_RS0103970, B753_RS0108855, B753_RS0109365, B753_RS0110560, B753_RS0108650, B753_RS0104040, B753_RS0116815, B753_RS0106585, B753_RS0117080, B753_RS0110715, B753_RS0100045, B753_RS0111500, B753_RS0103525, B753_RS0112545, B753_RS0115450, B753_RS0104920, B753_RS0105775, B753_RS0101380, B753_RS0115935, B753_RS0106370, B753_RS0112080, B753_RS0107640, B753_RS0110225, B753_RS0115285, B753_RS0103195

Subsystem: Fatty acid synthesis